One subsystem of SRR9206274.asm1 (Gibbons-Lab/2021_microbiome_course_data), a genome-scale metabolic model of an organism or community that the file does not name: 8 reactions and 2 genes.
The model file names no subsystems; reactions are grouped by the subsystem or pathway that their identifiers have in BiGG, VMH, KEGG or MetaCyc, so a group may be only a fragment of its pathway.

reaction | equation | compartment | EC | gene rule | PMID
NADH hydratase | H2O + Nicotinamide adenine dinucleotide - reduced => (R)-NADHX | cytosol | - | k141_36_137 (can also be spontaneous) | -
NADHX epimerase | Adenosine 5'-(3-{5-[(2S)-5-carbamoyl-2-hydroxy-3,4-dihydropyridin-1-yl]-5-deoxy-?-D-ribofuranosyl} dihydrogen diphosphate) <=> (R)-NADHX | cytosol | - | k141_36_24 | -
NADH hydratase | H2O + Nicotinamide adenine dinucleotide - reduced => Adenosine 5'-(3-{5-[(2S)-5-carbamoyl-2-hydroxy-3,4-dihydropyridin-1-yl]-5-deoxy-?-D-ribofuranosyl} dihydrogen diphosphate) | cytosol | - | k141_36_137 (can also be spontaneous) | -
NADHX dehydratase | ADP + Adenosine 5'-(3-{5-[(2S)-5-carbamoyl-2-hydroxy-3,4-dihydropyridin-1-yl]-5-deoxy-?-D-ribofuranosyl} dihydrogen diphosphate) => AMP + H+ + Nicotinamide adenine dinucleotide - reduced + Phosphate | cytosol | - | k141_36_24 | -
NADPH hydratase | H2O + Nicotinamide adenine dinucleotide phosphate - reduced => (R)-NADPHX | cytosol | - | k141_36_137 (can also be spontaneous) | -
NADPHX epimerase | (R)-NADPHX <=> (S)-NADPHX | cytosol | - | k141_36_24 | -
NADPHX dehydratase | ADP + (S)-NADPHX => AMP + H+ + Nicotinamide adenine dinucleotide phosphate - reduced + Phosphate | cytosol | - | k141_36_24 | -
NADPH hydratase | H2O + Nicotinamide adenine dinucleotide phosphate - reduced => (S)-NADPHX | cytosol | - | k141_36_137 (can also be spontaneous) | -

Subsystem: Metabolite Repair